Teichoic acid biosynthesis - Brucella abortus BDW
KEGG pathway babb00552
Organism: Brucella abortus BDW (Prokaryotes > Bacteria > Alphaproteobacteria > Brucella)
Derived from the reference map by orthology, which does not show that the pathway is active here.
Class: Metabolism > Glycan biosynthesis and metabolism

Teichoic acids (TAs) are a class of cell surface glycopolymers found in the cell wall of Gram-positive bacteria. They are anionic polymers consisting of glycerol phosphate (GroP) or ribitol phosphate (RboP) repeat units linked by phosphodiester bonds. There are two types of teichoic acids: wall teichoic acid (WTA), which is attached to peptidoglycan by a disaccharide linkage unit, and lipoteichoic acid (LTA), which is attached to the plasma membrane by the Glc-DAG anchor. The repat units of both WTA and LTA may further be modified by glycosyl residues and/or D-alanine esters, generating structural variations.

## Reactions
di-trans,poly-cis-Undecaprenyl diphosphate => di-trans,poly-cis-Undecaprenyl phosphate. di-trans,poly-cis-Undecaprenyl diphosphate + H2O <=> di-trans,poly-cis-Undecaprenyl phosphate + Orthophosphate (R05627, EC 3.6.1.27). Catalysed by undecaprenyl-diphosphatase: uppP (DK48_2851).
